One subsystem of KBase model GCF_000144675.1, a genome-scale metabolic model of Corynebacterium pseudotuberculosis C231: 16 reactions and 15 genes.
The model file names no subsystems; reactions are grouped by the subsystem or pathway that their identifiers have in BiGG, VMH, KEGG or MetaCyc, so a group may be only a fragment of its pathway.

1. GTP:oxaloacetate carboxy-lyase (adding GTP;phosphoenolpyruvate-forming), EC 4.1.1.32
   Oxaloacetate + GTP -> CO2 + GDP + Phosphoenolpyruvate  (cytosol)
   Genes: CPC231_RS20035
   KEGG R00431

2. ATP:pyruvate 2-O-phosphotransferase, EC 2.7.1.40
   ATP + Pyruvate <-> ADP + Phosphoenolpyruvate + H+  (cytosol)
   Genes: CPC231_RS17120
   KEGG R00200

3. 2-phospho-D-glycerate hydro-lyase (phosphoenolpyruvate-forming), EC 4.2.1.11
   2-Phospho-D-glycerate <-> H2O + Phosphoenolpyruvate  (cytosol)
   Genes: CPC231_RS13965
   KEGG R00658

4. (S)-Lactate:NAD+ oxidoreductase, EC 1.1.1.27
   NAD + L-Lactate <-> NADH + Pyruvate + H+  (cytosol)
   Genes: CPC231_RS20280 and CPC231_RS11955
   KEGG R00703

5. pyruvate:thiamin diphosphate acetaldehydetransferase (decarboxylating), EC 1.2.4.1, 2.2.1.6, 4.1.1.1
   Pyruvate + TPP + H+ -> CO2 + 2-Hydroxyethyl-ThPP  (cytosol)
   Genes: CPC231_RS14840 or CPC231_RS17855
   KEGG R00014

6. 2-(alpha-Hydroxyethyl)thiamine diphosphate:lipoamide, EC 1.2.4.1
   Lipoamide + 2-Hydroxyethyl-ThPP <-> TPP + S-Acetyldihydrolipoamide  (cytosol)
   Genes: CPC231_RS17855
   KEGG R03270

7. 2-Phospho-D-glycerate 2,3-phosphomutase, EC 5.4.2.1, 5.4.2.11, 5.4.2.12
   2-Phospho-D-glycerate <-> 3-Phosphoglycerate  (cytosol)
   Genes: CPC231_RS11745
   KEGG R01518

8. ATP:3-phospho-D-glycerate 1-phosphotransferase, EC 2.7.2.3
   ATP + 3-Phosphoglycerate <-> ADP + 1,3-Bisphospho-D-glycerate  (cytosol)
   Genes: CPC231_RS15920
   KEGG R01512

9. D-Glyceraldehyde-3-phosphate:NAD+ oxidoreductase(phosphorylating), EC 1.2.1.12, 1.2.1.59
   NAD + Phosphate + Glyceraldehyde3-phosphate <-> NADH + H+ + 1,3-Bisphospho-D-glycerate  (cytosol)
   Genes: CPC231_RS15925
   KEGG R01061

10. 3-Phospho-D-glyceroyl phosphate phosphohydrolase, EC 3.6.1.7
   H2O + 1,3-Bisphospho-D-glycerate -> Phosphate + H+ + 3-Phosphoglycerate  (cytosol)
   Genes: CPC231_RS17045
   KEGG R01515

11. D-Glyceraldehyde-3-phosphate:NADP+ oxidoreductase(phosphorylating), EC 1.2.1.13, 1.2.1.59
   NADPH + H+ + 1,3-Bisphospho-D-glycerate -> NADP + Phosphate + Glyceraldehyde3-phosphate  (cytosol)
   Genes: CPC231_RS13860
   KEGG R01063

12. D-glyceraldehyde-3-phosphate aldose-ketose-isomerase, EC 5.3.1.1
   Glyceraldehyde3-phosphate <-> Glycerone-phosphate  (cytosol)
   Genes: CPC231_RS15915
   KEGG R01015

13. Ethanol:NAD+ oxidoreductase, EC 1.1.1.1, 1.1.1.71
   NAD + Ethanol <-> NADH + H+ + Acetaldehyde  (cytosol)
   Genes: CPC231_RS19790
   KEGG R00754

14. alpha-D-Glucose 6-phosphate ketol-isomerase, EC 5.1.3.15, 5.3.1.9
   D-glucose-6-phosphate <-> beta-D-Glucose 6-phosphate  (cytosol)
   Genes: CPC231_RS13605
   KEGG R02739

15. beta-D-Glucose 6-phosphate ketol-isomerase, EC 5.3.1.9
   beta-D-Glucose 6-phosphate <-> D-fructose-6-phosphate  (cytosol)
   Genes: CPC231_RS13605
   KEGG R03321

16. alpha-D-Glucose 1-phosphate 1,6-phosphomutase, EC 5.4.2.2, 5.4.2.5
   D-glucose-6-phosphate -> Glucose-1-phosphate  (cytosol)
   KEGG R08639

Subsystem: Glycolysis / Gluconeogenesis